# Cardiolipin Biosynthesis CL(11:0/i-13:0/i-24:0/25:0) (SMP0261932)

Organism: Mus musculus
Category: Metabolite Pathway / Metabolic

## Summary
Cardiolipin (CL) is an important component of the inner mitochondrial membrane where it constitutes about 20% of the total lipid composition. It is essential for the optimal function of numerous enzymes that are involved in mitochondrial energy metabolism (Wikipedia). Cardiolipin biosynthesis occurs mainly in the mitochondria, but there also exists an alternative synthesis route for CDP-diacylglycerol that takes place in the endoplasmic reticulum. This second route may supplement this pathway. All membrane-localized enzymes are coloured dark green in the image. First, dihydroxyacetone phosphate (or glycerone phosphate) from glycolysis is used by the cytosolic enzyme glycerol-3-phosphate dehydrogenase [NAD(+)] to synthesize sn-glycerol 3-phosphate. Second, the mitochondrial outer membrane enzyme glycerol-3-phosphate acyltransferase esterifies an acyl-group to the sn-1 position of sn-glycerol 3-phosphate to form 1-acyl-sn-glycerol 3-phosphate (lysophosphatidic acid or LPA). Third, the enzyme 1-acyl-sn-glycerol-3-phosphate acyltransferase converts LPA into phosphatidic acid (PA or 1,2-diacyl-sn-glycerol 3-phosphate) by esterifying an acyl-group to the sn-2 position of the glycerol backbone. PA is then transferred to the inner mitochondrial membrane to continue cardiolipin synthesis. Fourth, magnesium-dependent phosphatidate cytidylyltransferase catalyzes the conversion of PA into CDP-diacylglycerol. Fifth, CDP-diacylglycerol--glycerol-3-phosphate 3-phosphatidyltransferase synthesizes phosphatidylglycerophosphate (PGP). Sixth, phosphatidylglycerophosphatase and protein-tyrosine phosphatase dephosphorylates PGP to form phosphatidylglycerol (PG). Last, cardiolipin synthase catalyzes the synthesis of cardiolipin by transferring a phosphatidyl group from a second CDP-diacylglycerol to PG. It requires a divalent metal cation cofactor.

## References
PMID 3027100, PMID 3755721, PMID 3015943, PMID 1721057, PMID 16682971, PMID 16141072